Mycoplasma_pneumoniae_M129_SEED_model (yw595/SEED), a genome-scale metabolic model of Mycoplasmoides pneumoniae M129: subsystems with one or two reactions
The model file names no subsystems; reactions are grouped by the subsystem or pathway that their identifiers have in BiGG, VMH, KEGG or MetaCyc, so a group may be only a fragment of its pathway.

Taurine and hypotaurine metabolism
1. ATP:acetate phosphotransferase, EC 2.7.2.15
   ATP + Acetate + H+ ⇌ ADP + Acetylphosphate  (cytosol)
   Genes: peg.534
2. Acetyl-CoA:orthophosphate acetyltransferase, EC 2.3.1.8
   Phosphate + Acetyl-CoA + H+ ⇌ CoA + Acetylphosphate  (cytosol)
   Genes: peg.428

Carbon fixation in photosynthetic organisms
1. D-Fructose 6-phosphate:D-glyceraldehyde-3-phosphate glycolaldehyde, EC 2.2.1.1
   D-fructose-6-phosphate + Glyceraldehyde3-phosphate ⇌ D-Xylulose5-phosphate + D-Erythrose4-phosphate  (cytosol)
   Genes: peg.82
2. Sedoheptulose 1,7-bisphosphate D-glyceraldehyde-3-phosphate-lyase, EC 4.1.2.13
   Sedoheptulose 1,7-bisphosphate ⇌ Glycerone-phosphate + D-Erythrose4-phosphate  (cytosol)
   Genes: peg.25

Glycerolipid metabolism
1. ATP:glycerol 3-phosphotransferase, EC 2.7.1.30
   ATP + Glycerol ⇌ ADP + Glycerol-3-phosphate  (cytosol)
   Genes: peg.50

Pantothenate and CoA biosynthesis
1. ATP:dephospho-CoA 3'-phosphotransferase, EC 2.7.1.24
   ATP + Dephospho-CoA → ADP + CoA  (cytosol)
   Genes: peg.382
2. CoA:apo-[acyl-carrier-protein] pantetheinephosphotransferase, EC 2.7.8.-, 2.7.8.7
   CoA + apo-ACP ⇌ Adenosine 3-5-bisphosphate + ACP  (cytosol)
   Genes: peg.298

Arginine and proline metabolism
1. L-Arginine iminohydrolase, EC 3.5.3.6
   H2O + L-Arginine → NH3 + Citrulline  (cytosol)
   Genes: (peg.304 and peg.305) or (peg.561)
2. Carbamoyl-phosphate:L-ornithine carbamoyltransferase, EC 2.1.3.3
   Ornithine + Carbamoylphosphate → Phosphate + 2 H+ + Citrulline  (cytosol)
   Genes: peg.306

Fructose-bisphosphate aldolase protein family
1. D-Fructose 1-phosphate D-glyceraldehyde-3-phosphate-lyase, EC 4.1.2.13
   D-fructose-1-phosphate ⇌ Glycerone-phosphate + D-Glyceraldehyde  (cytosol)
   Genes: peg.25
2. D-Fructose-1,6-bisphosphate D-glyceraldehyde-3-phosphate-lyase, EC 4.1.2.13
   D-fructose-1,6-bisphosphate ⇌ Glycerone-phosphate + Glyceraldehyde3-phosphate  (cytosol)
   Genes: peg.25

Glyoxylate-Hydroxypyruvate Conversion
1. ATP:pyruvate O2-phosphotransferase, EC 2.7.1.40
   ATP + Pyruvate ⇌ ADP + Phosphoenolpyruvate  (cytosol)
   Genes: peg.303

Cysteine and methionine metabolism
1. ATP:L-methione S-adenosyltransferase, EC 2.5.1.6
   H2O + ATP + L-Methionine → Phosphate + PPi + S-Adenosyl-L-methionine  (cytosol)
   Genes: peg.60
2. L-methionine:oxidized-thioredoxin S-oxidoreductase, EC 1.8.4.13
   H2O + L-Methionine + trdox ⇌ L-Methionine S-oxide + trdrd  (cytosol)
   Genes: peg.608

Terpenoid backbone biosynthesis
1. 2-Phospho-4-(cytidine 5'-diphospho)-2-C-methyl-D-erythritol, EC 4.6.1.12
   2-phospho-4--cytidine5-diphospho-2-C-methyl-D-erythritol ⇌ CMP + 2-C-methyl-D-erythritol2-4-cyclodiphosphate  (cytosol)
   Genes: peg.674

Stringent Response, (p)ppGpp metabolism
1. ATP:GTP 3'-pyrophosphotransferase, EC 2.7.6.5
   ATP + GTP ⇌ AMP + Guanosine 5'-triphosphate,3'-diphosphate  (cytosol)
   Genes: peg.397

De Novo Pyrimidine Synthesis
1. UMP:pyrophosphate phosphoribosyltransferase, EC 2.4.2.9
   Uracil + PRPP → PPi + UMP  (cytosol)
   Genes: peg.33

Amino sugar and nucleotide sugar metabolism
1. UDP-N-acetyl-D-glucosamine 4-epimerase, EC 5.1.3.7
   UDP-N-acetylglucosamine ⇌ UDP-N-acetyl-D-galactosamine  (cytosol)
   Genes: peg.257

Phosphate metabolism
1. Pyrophosphate phosphohydrolase, EC 3.6.1.1
   H2O + PPi → 2 Phosphate + 2 H+  (cytosol)
   Genes: peg.528

Putative hemin transporter
1. TRDR, EC 1.8.1.9
   NADPH + H+ + trdox ⇌ NADP + trdrd  (cytosol)
   Genes: peg.240

Phosphoglycerate mutase protein family
1. 2-Phospho-D-glycerate 2,3-phosphomutase, EC 5.4.2.4
   2-Phospho-D-glycerate ⇌ 3-Phosphoglycerate  (cytosol)
   Genes: peg.629

Lipoic acid metabolism
1. ATP:lipoate adenylyltransferase, EC 2.7.7.63
   ATP + H+ + Lipoate ⇌ PPi + Lipoyl-AMP  (cytosol)
   Genes: peg.389

EC49-61
1. 5,6,7,8-Tetrahydrofolate:NADP+ oxidoreductase, EC 1.5.1.3
   NADP + Tetrahydrofolate ⇌ NADPH + H+ + Dihydrofolate  (cytosol)
   Genes: (peg.300) or (peg.321)

ATP biosynthesis
1. ATP synthase (four protons for one ATP), EC 3.6.3.14, 7.1.2.2
   ADP [cytosol] + Phosphate [cytosol] + 4 H+ [extracellular] ⇌ H2O [cytosol] + ATP [cytosol] + 3 H+ [cytosol]
   Genes: peg.598 and peg.599 and peg.600 and peg.601 and peg.602 and peg.603 and peg.604 and peg.605

cAMP signaling in bacteria
1. AMP:pyrophosphate phosphoribosyltransferase, EC 2.4.2.8
   PRPP + Adenine → PPi + AMP  (cytosol)
   Genes: peg.395

sedoheptulose bisphosphate bypass
1. ATP:Sedoheptulose 7-phosphate 1-phosphotransferase, EC 2.7.1.11
   ATP + Sedoheptulose7-phosphate ⇌ ADP + Sedoheptulose 1,7-bisphosphate  (cytosol)
   Genes: peg.302

Flavohaemoglobin
1. 5,10-Methylenetetrahydrofolate:glycine hydroxymethyltransferase, EC 2.1.2.1
   H2O + Glycine + 5-10-Methylenetetrahydrofolate ⇌ L-Serine + Tetrahydrofolate  (cytosol)
   Genes: peg.577

glycerol degradation I
1. glycerol transport in/out via diffusion reversible
   Glycerol [cytosol] ⇌ Glycerol [extracellular]
   Genes: peg.43

Methane metabolism
1. ATP:D-fructose-6-phosphate 1-phosphotransferase, EC 2.7.1.11
   ATP + D-fructose-6-phosphate ⇌ ADP + D-fructose-1,6-bisphosphate  (cytosol)
   Genes: peg.302

Vitamin B6 metabolism
1. rxn05144
   L-Glutamine + Glyceraldehyde3-phosphate + D-Ribulose5-phosphate → 3 H2O + Phosphate + Pyridoxal phosphate + L-Glutamate + 2 H+  (cytosol)
   Genes: GAPFILLING

Thiamine metabolism
1. ATP:thiamin pyrophosphotransferase, EC 2.7.6.2
   ATP + Thiamin ⇌ AMP + TPP  (cytosol)
   Genes: MANUAL